One subsystem of Lactobacillus rhamnosus DSM 20021 = JCM 1136 = NBRC 3425 (Tjmoutinho/Lactobacillus), a genome-scale metabolic model of Lacticaseibacillus rhamnosus DSM 20021 = JCM 1136 = NBRC 3425: 9 reactions and 12 genes.
The model file names no subsystems; reactions are grouped by the subsystem or pathway that their identifiers have in BiGG, VMH, KEGG or MetaCyc, so a group may be only a fragment of its pathway.

1. Methylthioadenosine methylthioribohydrolase, EC 3.2.2.16, 3.2.2.9
   H2O + 5-Methylthioadenosine <-> Adenine + 5-Methylthio-D-ribose  (cytosol)
   Genes: 1423797_._7_._peg_._2278 and 1423797_._7_._peg_._2278

2. S-Adenosyl-L-homocysteine homocysteinylribohydrolase, EC 3.2.2.9
   H2O + S-Adenosyl-homocysteine <-> Adenine + S-Ribosylhomocysteine  (cytosol)
   Genes: 1423797_._7_._peg_._2278 and 1423797_._7_._peg_._2278

3. 5-Methyltetrahydropteroyltri-L-glutamate:L-homocysteine S-methyltransferase, EC 2.1.1.14
   Homocysteine + 5-Methyltetrahydropteroyltri-L-glutamate <-> L-Methionine + Tetrahydropteroyltri-L-glutamate  (cytosol)
   Genes: 1423797_._7_._peg_._2738

4. ATP:L-methionine S-adenosyltransferase, EC 2.5.1.6
   H2O + ATP + L-Methionine -> Phosphate + PPi + S-Adenosyl-L-methionine + H+  (cytosol)
   Genes: 1423797_._7_._peg_._1272

5. 2-keto-4-methylthiobutyrate transamination, EC 2.6.1.5, 2.6.1.57
   L-Glutamate + 4-methylthio 2-oxobutyrate <-> 2-Oxoglutarate + L-Methionine  (cytosol)
   Genes: 1423797_._7_._peg_._1123

6. 3-Mercaptolactate:NAD+ oxidoreductase, EC 1.1.1.27
   NAD + 3-Mercaptolactate <-> NADH + H+ + Mercaptopyruvate  (cytosol)
   Genes: 1423797_._7_._peg_._2103 or 1423797_._7_._peg_._2170 or 1423797_._7_._peg_._2254 or 1423797_._7_._peg_._2747

7. Succinyl-CoA:L-homoserine O-succinyltransferase, EC 2.3.1.46
   Succinyl-CoA + L-Homoserine -> CoA + O-Succinyl-L-homoserine  (cytosol)
   Genes: 1423797_._7_._peg_._2713

8. O3-acetyl-L-serine:hydrogen-sulfide 2-amino-2-carboxyethyltransferase, EC 2.5.1.47, 2.5.1.65
   H2S + O-Acetyl-L-serine -> Acetate + L-Cysteine  (cytosol)
   Genes: 1423797_._7_._peg_._2714

9. L-Cysteine hydrogen-sulfide-lyase (deaminating; pyruvate-forming), EC 4.1.99.1, 4.4.1.1, 4.4.1.28
   H2O + L-Cysteine -> NH3 + Pyruvate + H+ + H2S  (cytosol)
   Genes: 1423797_._7_._peg_._2717 or 1423797_._7_._peg_._1289

Subsystem: Cysteine and methionine metabolism